De Novo Triacylglycerol Biosynthesis TG(14:0/24:0/20:4(8Z,11Z,14Z,17Z)) (PW133627)

Organism: Mus musculus
Category: Metabolic
Propagated by homology from PW017254

Reactions among these elements:
1. Dihydroxyacetone phosphate + NADH => Glycerol 3-phosphate + NAD; enzyme: Glycerol-3-phosphate dehydrogenase [NAD(+)], cytoplasmic (Gpd1)
2. Tetradecanoyl-CoA  + Glycerol 3-phosphate => Coenzyme A + LysoPA(14:0/0:0); enzyme: Glycerol-3-phosphate acyltransferase (Gpam), glycerol-3-phosphate acyltransferase
3. LysoPA(14:0/0:0) + Tetracosanoyl-CoA   => Coenzyme A + PA(14:0/24:0); enzyme: 1-Acyl-sn-glycerol-3-phosphate acyltransferase (Agpat2)
4. PA(14:0/24:0) + Water => DG(14:0/24:0/0:0) + Phosphate; enzyme: Phosphatidate phosphatase (Lpin1)
5. DG(14:0/24:0/0:0) + Eicosatetraenoyl-CoA => TG(14:0/24:0/20:4(8Z,11Z,14Z,17Z)) + Coenzyme A; enzyme: Diacylglycerol O-acyltransferase

Proteins:
Glycerol-3-phosphate dehydrogenase [NAD(+)], cytoplasmic (Gpd1, P13707)

Metabolites:
Coenzyme A; DG(14:0/24:0/0:0); Dihydroxyacetone phosphate; Eicosatetraenoyl-CoA; Glycerol 3-phosphate; Hydrogen Ion; LysoPA(14:0/0:0); NAD; NADH; PA(14:0/24:0); Phosphate; Tetracosanoyl-CoA  ; Tetradecanoyl-CoA ; TG(14:0/24:0/20:4(8Z,11Z,14Z,17Z)); Water

Summary:
A triglyceride (TG, triacylglycerol, TAG, or triacylglyceride) is an ester derived from glycerol and three fatty acids. Triglycerides are the main constituents of body fat in humans and other animals, as well as vegetable fat. They are also present in the blood to enable the bidirectional transference of adipose fat and blood glucose from the liver, and are a major component of human skin oils. (Wikipedia) De novo biosynthesis of triglycerides is also known as the phosphatidic acid pathway, and it is mainly associated with the liver and adipose tissue. All membrane-localized enzymes are coloured dark green in the image. First, dihydroxyacetone phosphate (or glycerone phosphate) from glycolysis is used by the cytosolic enzyme glycerol-3-phosphate dehydrogenase [NAD(+)] to synthesize sn-glycerol 3-phosphate. Second, the mitochondrial outer membrane enzyme glycerol-3-phosphate acyltransferase esterifies an acyl-group to the sn-1 position of sn-glycerol 3-phosphate to form 1-acyl-sn-glycerol 3-phosphate (lysophosphatidic acid or LPA). The next three steps are localized to the endoplasmic reticulum membrane. The enzyme 1-acyl-sn-glycerol-3-phosphate acyltransferase converts LPA into phosphatidic acid (1,2-diacyl-sn-glycerol 3-phosphate) by esterifying an acyl-group to the sn-2 position of the glycerol backbone. Next, magnesium-dependent phosphatidate phosphatase catalyzes the conversion of phosphatidic acid into diacylglycerol. Last, the enzyme diacylglycerol O-acyltransferase synthesizes triacylglycerol from diacylglycerol and a fatty acyl-CoA.